# Triacylglycerol Degradation TG(16:0/18:2(9Z,12Z)/20:1(11Z)) (SMP0012524, PW013387)

Organism: Arabidopsis thaliana
Category: Metabolite Pathway / Metabolic

## Summary
In higher plants, the primary seed storage reserve is triacylglycerol rather than carbohydrates. Thus, triacylglycerol degradation is an important pathway from which plants obtain energy for growth. First, triacylglycerol lipase, an enzyme localized to the oil body (storage vacuole) membrane, catalyzes the conversion of a triglyceride into a 1,2-diglyceride. Second, the predicted enzyme diglyceride lipase (coloured orange in the image) is theorized to catalyze the conversion of a 1,2-diglyceride iinto a 2-acylglycerol. Third, a 2-acylglycerol is spontaneously converted into a 1-monoglyceride. Fourth, acylhydrolase catalyzes the conversion of a 1-monoglyceride into glycerol. Fifth, glycerol kinase catalyzes the conversion of glycerol into glycerol 3-phosphate. Sixth, glycerol-3-phosphate dehydrogenase (coloured dark green in the image), localized to the mitochondrial inner membrane, catalyzes the conversion of glycerol 3-phosphate into glycerone phosphate.

## Proteins
glycerol kinase (NHO1, Q9M8L4); acylhydrolase (DSEL, O49523); glycerol 3-phosphate transporter (?, Z0Z000); glycerol-3-phosphate dehydrogenase (SDP6, Q9SS48); diglyceride lipase (?, Z0Z000); triacylglycerol lipase (SDP1, Q9LZA6)

## Metabolites
11Z-Eicosenoic acid; Adenosine diphosphate; Adenosine triphosphate; DG(16:0/18:2(9Z,12Z)/0:0); Glycerol; Glycerol 3-phosphate; Glycerone phosphate; Hydrogen Ion; Linoleic acid; MG(0:0/18:2(9Z,12Z)/0:0); MG(18:2(9Z,12Z)/0:0/0:0); Palmitic acid; TG(16:0/18:2(9Z,12Z)/20:1(11Z))[iso6]; Water; an electron-transfer quinone; electron-transfer quinol

## Steps
1. Water + TG(16:0/18:2(9Z,12Z)/20:1(11Z))[iso6] => Hydrogen Ion + DG(16:0/18:2(9Z,12Z)/0:0) + 11Z-Eicosenoic acid; enzyme: triacylglycerol lipase (SDP1); EC 3.1.1.3
2. Water + DG(16:0/18:2(9Z,12Z)/0:0) => Palmitic acid + Hydrogen Ion + MG(0:0/18:2(9Z,12Z)/0:0); enzyme: diglyceride lipase (?); EC 3.1.1.34/3.1.1.79
3. MG(0:0/18:2(9Z,12Z)/0:0) => MG(18:2(9Z,12Z)/0:0/0:0); spontaneous
4. Water + MG(18:2(9Z,12Z)/0:0/0:0) => Glycerol + Linoleic acid + Hydrogen Ion; enzyme: acylhydrolase (DSEL); EC 3.1.1.23
5. Glycerol + Adenosine triphosphate <=> Adenosine diphosphate + Hydrogen Ion + Glycerol 3-phosphate; enzyme: glycerol kinase (NHO1); EC 2.7.1.30
6. Transport: Glycerol 3-phosphate [Cytosol] => Glycerol 3-phosphate [Mitochondrial Inner Membrane]; transporter: glycerol 3-phosphate transporter (?)
7. Glycerol 3-phosphate + an electron-transfer quinone => Glycerone phosphate + electron-transfer quinol; enzyme: glycerol-3-phosphate dehydrogenase (SDP6); EC 1.1.5.3

## Linked pathways
diacylglycerol and triacylglycerol biosynthesis via TG(16:0/18:2(9Z,12Z)/20:1(11Z))[iso6]

## References
PMID 22303259, PMID 21477884, PMID 14756771, PMID 12586344, PMID 11130712, PMID 27862469, PMID 11130713